One subsystem of Model Exported from COBRA Toolbox (emilpaulitz/PCM), a genome-scale metabolic model of an organism or community that the file does not name: 12 reactions and 5 genes.

reaction | equation | compartment | EC | gene rule | PMID
4-hydroxyphenylpyruvate:oxygen oxidoreductase (hydroxylating,decarboxylating); 1.13.11.27 | O2, oxygen + 3-(4-Hydroxyphenyl)pyruvate + 7.53333 prot_P93836 → Homogentisate + CO2, carbon dioxide | chloroplast | 1.13.11.27 | At1g06570 | -
phytyl-diphosphate:homogentisate phytyltransferase (decarboxylating) | Homogentisate + [PR010401] Phytyl_diphosphate + 5.83112 prot_Q8VWJ1 → Diphosphate, Pyrophosphate + 2-Methyl-6-phytylquinol + CO2, carbon dioxide | chloroplast | 2.5.1.115 | At2g18950 | -
S-adenosyl-L-methionine:2-methyl-6-phytyl-1,4-benzoquinol C3-methyltransferase | 2-Methyl-6-phytylquinol + S-Adenosylmethionine + 0.150496 prot_Q9LY74 → H+, proton + 2,3-Dimethyl-5-phytylquinol + Adenosylhomocysteine | chloroplast | 2.1.1.295 | At3g63410 | -
S-adenosyl-L-methionine:2-methyl-6-phytyl-1,4-benzoquinol C3-methyltransferase (reversible) | H+, proton + 2,3-Dimethyl-5-phytylquinol + Adenosylhomocysteine + 0.194986 prot_Q9LY74 → 2-Methyl-6-phytylquinol + S-Adenosylmethionine | chloroplast | 2.1.1.295 | At3g63410 | -
delta-tocopherol lyase (decyclizing) | 2-Methyl-6-phytylquinol + 0.625611 prot_Q94FY7 → delta-Tocopherol | chloroplast | 5.5.1.24 | At4g32770 | -
delta-tocopherol lyase (decyclizing) (reversible) | delta-Tocopherol + 0.754851 prot_Q94FY7 → 2-Methyl-6-phytylquinol | chloroplast | 5.5.1.24 | At4g32770 | -
S-adenosyl-L-methionine:delta-tocopherol 5-O-methyltransferase | delta-Tocopherol + S-Adenosylmethionine + 352546 prot_Q9ZSK1 → H+, proton + beta-Tocopherol + Adenosylhomocysteine | chloroplast | 2.1.1.95 | At1g64970 | -
(reversible) | H+, proton + alpha-Tocopherol + Adenosylhomocysteine + 0.446876 prot_standard → beta-Tocopherol + S-Adenosylmethionine | chloroplast | - | - | -
rxn07339 | beta-Tocopherol + S-Adenosylmethionine + 0.446876 prot_standard → H+, proton + alpha-Tocopherol + Adenosylhomocysteine | chloroplast | - | - | -
S-adenosyl-L-methionine:gamma-tocopherol 5-O-methyltransferase | gamma-Tocopherol + S-Adenosylmethionine + 3525.46 prot_Q9ZSK1 → H+, proton + alpha-Tocopherol + Adenosylhomocysteine | chloroplast | 2.1.1.95 | At1g64970 | -
gamma-tocopherol lyase (decyclizing) | 2,3-Dimethyl-5-phytylquinol + 0.506237 prot_Q94FY7 → gamma-Tocopherol | chloroplast | 5.5.1.24 | At4g32770 | -
gamma-tocopherol lyase (decyclizing) (reversible) | gamma-Tocopherol + 0.677927 prot_Q94FY7 → 2,3-Dimethyl-5-phytylquinol | chloroplast | 5.5.1.24 | At4g32770 | -

Genes: At1g06570, At1g64970, At2g18950, At3g63410, At4g32770

Subsystem: MetaCyc:vitamin E biosynthesis (tocopherols)